poly(glycerol phosphate) wall teichoic acid biosynthesis in an organism or community that the file does not name
Subsystem of Rectum.out.p_ctg.gfa.seq.fa.len.circular.fa.143 (ParkinsonLab/ChickenGIT_modeling), a genome-scale metabolic model of an organism or community that the file does not name. It holds 11 reactions and 2 genes.

1. ATP phosphohydrolase (protein-secreting) (rxn00062_c0), EC 7.6.2.2, 3.6.3.44
   H2O + ATP => Phosphate + H+ + ADP  (cytosol)
   Genes: Rectum_out_p_ctg_gfa_seq_fa_len_circular_866849_865164
   KEGG R00086; MetaNetX MNXR96131

2. CDP-glycerol:poly(glycerophosphate) glycerophosphotransferase (rxn10192_c0), EC 2.7.8.12
   45 CDPglycerol + N-Acetyl-beta-D-mannosaminyl-1,4-N-acetyl-D- glucosaminyldiphosphoundecaprenol <=> 45 H+ + 45 CMP + Prenol-45n teichoic acid  (cytosol)
   Genes: Rectum_out_p_ctg_gfa_seq_fa_len_circular_582225_583472

3. palmitoyl-lipoteichoic acid synthesis (n=24), linked, unsubstituted (rxn10289_c0), EC 2.7.8.12
   24 CDPglycerol + Diglucosyl-1,2 dipalmitoylglycerol <=> 24 H+ + 24 CMP + Palmitoyllipoteichoic acid (n=24), linked, unsubstituted  (cytosol)
   Genes: Rectum_out_p_ctg_gfa_seq_fa_len_circular_582225_583472

4. myristoyl-lipoteichoic acid synthesis (n=24), linked, unsubstituted (rxn10290_c0), EC 2.7.8.12
   24 CDPglycerol + Diglucosyl-1,2 dimyristoylglycerol <=> 24 H+ + 24 CMP + Myristoyllipoteichoic acid (n=24), linked, unsubstituted  (cytosol)
   Genes: Rectum_out_p_ctg_gfa_seq_fa_len_circular_582225_583472

5. stearoyl-lipoteichoic acid synthesis (n=24), linked, unsubstituted (rxn10291_c0), EC 2.7.8.12
   24 CDPglycerol + Diglucosyl-1,2 distearoylglycerol <=> 24 H+ + 24 CMP + Stearoyllipoteichoic acid (n=24), linked, unsubstituted  (cytosol)
   Genes: Rectum_out_p_ctg_gfa_seq_fa_len_circular_582225_583472

6. isoheptadecanoyl-lipoteichoic acid synthesis (n=24), linked, unsubstituted (rxn10292_c0), EC 2.7.8.12
   24 CDPglycerol + Diglucosyl-1,2 diisoheptadecanoylglycerol <=> 24 H+ + 24 CMP + Isoheptadecanoyllipoteichoic acid (n=24), linked, unsubstituted  (cytosol)
   Genes: Rectum_out_p_ctg_gfa_seq_fa_len_circular_582225_583472

7. anteisoheptadecanoyl-lipoteichoic acid synthesis (n=24), linked, unsubstituted (rxn10293_c0), EC 2.7.8.12
   24 CDPglycerol + Diglucosyl-1,2 dianteisoheptadecanoylglycerol <=> 24 H+ + 24 CMP + Anteisoheptadecanoyllipoteichoic acid (n=24), linked, unsubstituted  (cytosol)
   Genes: Rectum_out_p_ctg_gfa_seq_fa_len_circular_582225_583472

8. isotetradecanoyl-lipoteichoic acid synthesis (n=24), linked, unsubstituted (rxn10294_c0), EC 2.7.8.12
   24 CDPglycerol + Diglucosyl-1,2 diisotetradecanoylglycerol <=> 24 H+ + 24 CMP + Isotetradecanoyllipoteichoic acid (n=24), linked, unsubstituted  (cytosol)
   Genes: Rectum_out_p_ctg_gfa_seq_fa_len_circular_582225_583472

9. isopentadecanoyl-lipoteichoic acid synthesis (n=24), linked, unsubstituted (rxn10295_c0), EC 2.7.8.12
   24 CDPglycerol + Diglucosyl-1,2 diisopentadecanoylglycerol <=> 24 H+ + 24 CMP + Isopentadecanoyllipoteichoic acid (n=24), linked, unsubstituted  (cytosol)
   Genes: Rectum_out_p_ctg_gfa_seq_fa_len_circular_582225_583472

10. anteisopentadecanoyl-lipoteichoic acid synthesis (n=24), linked, unsubstituted (rxn10296_c0), EC 2.7.8.12
   24 CDPglycerol + Diglucosyl-1,2 dianteisopentadecanoylglycerol <=> 24 H+ + 24 CMP + Anteisopentadecanoyllipoteichoic acid (n=24), linked, unsubstituted  (cytosol)
   Genes: Rectum_out_p_ctg_gfa_seq_fa_len_circular_582225_583472

11. isohexadecanoyl-lipoteichoic acid synthesis (n=24), linked, unsubstituted (rxn10297_c0), EC 2.7.8.12
   24 CDPglycerol + Diglucosyl-1,2 diisohexadecanoylglycerol <=> 24 H+ + 24 CMP + Isohexadecanoyllipoteichoic acid (n=24), linked, unsubstituted  (cytosol)
   Genes: Rectum_out_p_ctg_gfa_seq_fa_len_circular_582225_583472

Genes: Rectum_out_p_ctg_gfa_seq_fa_len_circular_866849_865164, Rectum_out_p_ctg_gfa_seq_fa_len_circular_582225_583472